One subsystem of mitoMAP (repaired Mouse-GEM GPR patch) (james-os/Metabolic-pipeline), a genome-scale metabolic model of Mus musculus: 9 reactions and 19 genes.

reaction | equation | compartment | EC | gene rule | PMID
ME2m (S)-Malate + NADP+ --> Pyruvate + CO2 + NADPH + H+ | (S)-Malate + NADP => CO2 + NADPH + Pyruvate | mitochondrion | 1.1.1.40 | Me3 or ENSG00000151376 | -
PCm ATP + Pyruvate + HCO3- --> ADP + Orthophosphate + Oxaloacetate | ATP + HCO3- + Pyruvate => ADP + H + Oxaloacetate + Orthophosphate | mitochondrion | 6.4.1.1 | Pcx or ENSG00000173599 | -
PEPCKm GTP + Oxaloacetate --> GDP + Phosphoenolpyruvate + CO2 | GTP + Oxaloacetate => CO2 + GDP + Phosphoenolpyruvate | mitochondrion | 4.1.1.32 | Pck2 or ENSG00000100889 | -
r0081 L-Alanine + 2-Oxoglutarate --> Pyruvate + L-Glutamate | 2-Oxoglutarate + L-Alanine <=> L-Glutamate + Pyruvate | mitochondrion | - | Gpt2 or ENSG00000166123 | -
ME1m (S)-malate + NAD+ = pyruvate + CO(2) + NADH. | (S)-Malate + NAD => CO2 + NADH + Pyruvate | mitochondrion | 1.1.1.38, 1.1.1.39 | Me2 or ENSG00000082212 | -
ACITLm mitoMap ATP + Citrate + CoA --> ADP + Orthophosphate + Acetyl-CoA + Oxaloacetate | ATP + Citrate + CoA => Acetyl-CoA + ADP + Oxaloacetate + Orthophosphate | mitochondrion | - | Acly or Acly | -
NDPK1m ATP + GDP --> ADP + GTP | ATP + GDP <=> ADP + GTP | mitochondrion | 2.7.4.6 | Nme4 or Nme4 | -
NNT mitoMap NADP+ + NADH --> NADPH + NAD+ | Proton Motive Force [cytosol] + H [cytosol] + NADH [mitochondrion] + NADP [mitochondrion] => Proton Motive Force [mitochondrion] + H [mitochondrion] + NAD [mitochondrion] + NADPH [mitochondrion] | several | - | (ENSMUSG00000116207 or Nnt) or ENSG00000112992 | -
ADK1m ATP + AMP --> 2 ADP | AMP + ATP <=> 2 ADP | mitochondrion | 2.7.4.3 | Ak2 or Ak3 or ENSG00000004455 or ENSG00000147853 | -

Genes: Pck2, ENSG00000100889, Pcx, ENSG00000173599, Me3, ENSG00000151376, Me2, ENSG00000082212, Gpt2, ENSG00000166123, Acly, Nme4, ENSMUSG00000116207, Nnt, ENSG00000112992, Ak2, Ak3, ENSG00000004455, ENSG00000147853

Subsystem: TCA cycle periphery